One subsystem of 1897034.0 (lanl/friendlyNets), a genome-scale metabolic model of Firmicutes bacterium CAG:321_26_22: 9 reactions.
The model file names no subsystems; reactions are grouped by the subsystem or pathway that their identifiers have in BiGG, VMH, KEGG or MetaCyc, so a group may be only a fragment of its pathway.

reaction | equation | compartment | EC | gene rule | PMID
all-trans-octaprenyl-diphosphate:4-hydroxybenzoate 3-octaprenyltransferase | 4-Hydroxybenzoate + Farnesylfarnesylgeraniol -> 3-Octaprenyl-4-hydroxybenzoate + PPi + H+ | cytosol | 2.5.1.-, 2.5.1.39 | - | -
Chorismate hydroxymutase | Chorismate -> Isochorismate | cytosol | 5.4.4.2, 5.4.99.6 | - | -
2-succinyl-5-enolpyruvyl-6-hydroxy-3-cyclohexene-1-carboxylate synthase | Isochorismate + 2-Oxoglutarate + H+ -> CO2 + 2-Succinyl-5-enolpyruvyl-6-hydroxy-3-cyclohexene-1-carboxylate | cytosol | 2.2.1.9 | - | -
2-succinyl-6-hydroxy-2,4-cyclohexadiene-1-carboxylate synthase | 2-Succinyl-5-enolpyruvyl-6-hydroxy-3-cyclohexene-1-carboxylate -> SHCHC + Pyruvate | cytosol | 4.2.99.20 | - | -
(1R,6R)-6-hydroxy-2-succinylcyclohexa-2,4-diene-1-carboxylate hydrolyase (2-succinylbenzoate-forming) | SHCHC -> H2O + Succinylbenzoate | cytosol | 4.2.1.113 | - | -
O-Succinylbenzoate:CoA ligase (AMP-forming) | Succinylbenzoate + ATP + CoA -> PPi + AMP + H+ + Succinylbenzoyl-CoA | cytosol | 6.2.1.26 | - | -
rxn03396 | 2-Octaprenyl-6-methoxyphenol + NADPH + O2 -> H2O + NADP + H+ + 2-Octaprenyl-6-methoxy-1,4-benzoquinone | cytosol | 1.14.13.- | - | -
rxn03397_c0 | 2-Octaprenyl-6-methoxy-1,4-benzoquinone + S-Adenosyl-L-methionine -> 2-Octaprenyl-3-methyl-6-methoxy-1,4-benzoquinone + S-Adenosyl-homocysteine + H+ | cytosol | 2.1.1.201 | - | -
2-Octaprenyl-3-methyl-6-methoxy-1,4-benzoquinone ,NADPH2:oxygen oxidoreductase | O2 + NADPH + H+ + 2-Octaprenyl-3-methyl-6-methoxy-1,4-benzoquinone -> 2-Octaprenyl-3-methyl-5-hydroxy-6-methoxy-1,4-benzoquinone + H2O + NADP | cytosol | 1.14.13.- | - | -

Subsystem: Ubiquinone and other terpenoid-quinone biosynthesis